One subsystem of GCA_010669225.1 (dienerlab/2026_strain_course), a genome-scale metabolic model of an organism or community that the file does not name: 5 reactions and 1 gene.

1. S-Adenosyl-L-methionine:unsaturated-phospholipid methyltransferase (cyclizing), EC 2.1.1.79
   S-Adenosyl-L-methionine + Phospholipid olefinic fatty acid → H+ + S-Adenosyl-homocysteine + Phospholipid cyclopropane fatty acid  (cytosol)
   Genes: CP048627_1_406

2. cyclopropane fatty acid synthase (Phosphatidylethanolamine, n-C16:0), EC 2.1.1.79
   2 S-Adenosyl-L-methionine + phosphatidylethanolamine dihexadec-9enoyl → 3 H+ + 2 S-Adenosyl-homocysteine + cyclopropane phosphatidylethanolamine dihexadec-9,10-cyclo-anoyl  (cytosol)
   Genes: CP048627_1_406

3. cyclopropane fatty acid synthase (Phosphatidylglycerol, n-C16:0), EC 2.1.1.79
   2 S-Adenosyl-L-methionine + Phosphatidylglycerol dihexadec-9-enoyl → 2 H+ + 2 S-Adenosyl-homocysteine + cyclopropane phosphatidylglycerol dihexadec-9,10-cyclo-anoyl  (cytosol)
   Genes: CP048627_1_406

4. cyclopropane fatty acid synthase (Phosphatidylethanolamine, n-C18:0), EC 2.1.1.79
   2 S-Adenosyl-L-methionine + phosphatidylethanolamine dioctadec-11-enoyl → 3 H+ + 2 S-Adenosyl-homocysteine + cyclopropane phosphatidylethanolamine dioctadec-11,12-cyclo-anoyl  (cytosol)
   Genes: CP048627_1_406

5. cyclopropane fatty acid synthase (Phosphatidylglycerol, n-C18:0), EC 2.1.1.79
   2 S-Adenosyl-L-methionine + Phosphatidylglycerol dioctadec-11-enoyl → 2 H+ + 2 S-Adenosyl-homocysteine + cyclopropane phosphatidylglycerol dioctadec-11,12-cyclo-anoyl  (cytosol)
   Genes: CP048627_1_406

Subsystem: cyclopropane fatty acid (CFA) biosynthesis